Metabolic pathways - Nocardia nova (part 7 of 10)
KEGG pathway nno01100
Organism: Nocardia nova (Prokaryotes > Bacteria > Actinomycetota > Nocardia)
Genes are placed on KEGG's reference pathway by orthology. The organism may not use every step.

## Further reactions
L-4-Hydroxyphenylglycine + L-Arginine + L-Serine <=> Nocardicin G. 5 ATP + 3 L-4-Hydroxyphenylglycine + L-Arginine + L-Serine + H2O <=> 5 AMP + 5 Diphosphate + Nocardicin G + L-4-Hydroxyphenylglycyl-L-arginine (R10880). Catalysed by MbtH protein: NONO_c05670, NONO_c68620.
Thiamin monophosphate <=> Thiamine. Thiamin monophosphate + H2O <=> Thiamine + Orthophosphate (R02135, EC 3.1.3.100). Catalysed by ribosome biogenesis GTPase / thiamine phosphate phosphatase: NONO_c62800.
2-trans,6-trans-Farnesal <=> Farnesoic acid. 2-trans,6-trans-Farnesal + NAD+ + H2O <=> Farnesoic acid + NADH + H+ (R08146, EC 1.2.1.3). Catalysed by aldehyde dehydrogenase (NAD+): NONO_c20240, NONO_c27020, gbsA, NONO_c27870, dhaS3, NONO_c28270, NONO_c28580, NONO_c29940, NONO_c33090, NONO_c42100, NONO_c42850, NONO_c50720, NONO_c50740, NONO_c61390, NONO_c61610.
Urate <=> 5-Hydroxyisourate. Urate + NADH + H+ + Oxygen <=> 5-Hydroxyisourate + NAD+ + H2O (R09514, EC 1.14.13.113). Catalysed by FAD-dependent urate hydroxylase: NONO_c30360.
Maleic acid <=> Fumarate (R01087, EC 5.2.1.1). Catalysed by maleate isomerase: maiA (NONO_c51200), NONO_c54880.
L-Threonine <=> 2-Oxobutanoate. L-Threonine <=> 2-Oxobutanoate + Ammonia (R00996, EC 4.3.1.19). Catalysed by threonine dehydratase: ilvA (NONO_c23960), NONO_c25560, NONO_c61320.
Ammonia <=> L-Glutamine. ATP + L-Glutamate + Ammonia <=> ADP + Orthophosphate + L-Glutamine (R00253, EC 6.3.1.2). Catalysed by glutamine synthetase: NONO_c18270, glnA1 (NONO_c21660), glnA2 (NONO_c21850), NONO_c30310, glnA3 (NONO_c49660).
(2R)-3-Sulfolactate <=> 3-Sulfopyruvate. (2R)-3-Sulfolactate + NAD+ <=> 3-Sulfopyruvate + NADH + H+ (R07136, EC 1.1.1.37). Catalysed by malate dehydrogenase: mdh.
Propanoyl-CoA <=> Propenoyl-CoA. Propanoyl-CoA + Oxygen <=> Propenoyl-CoA + Hydrogen peroxide (R12356, EC 1.3.3.6). Catalysed by acyl-CoA oxidase: NONO_c31800, NONO_c73860.
3-Oxopropanoate <=> Acetyl-CoA. 3-Oxopropanoate + CoA + NAD+ <=> Acetyl-CoA + CO2 + NADH + H+ (R00705, EC 1.2.1.18, 1.2.1.27). Catalysed by malonate-semialdehyde dehydrogenase (acetylating) / methylmalonate-semialdehyde dehydrogenase: NONO_c12130, iolA (NONO_c26590), mmsA (NONO_c41620).
3-Oxopropanoate <=> Acetyl-CoA. 3-Oxopropanoate + CoA + NADP+ <=> Acetyl-CoA + CO2 + NADPH + H+ (R00706, EC 1.2.1.18). Catalysed by malonate-semialdehyde dehydrogenase (acetylating) / methylmalonate-semialdehyde dehydrogenase: NONO_c12130, iolA, mmsA.
N-Acylsphingosine <=> Sphingosine. N-Acylsphingosine + H2O <=> Fatty acid + Sphingosine (R01494, EC 3.5.1.23). Catalysed by neutral ceramidase: NONO_c29360, NONO_c36870, NONO_c52290.
(S)-Hemiketal <=> (S)-DNPA. (S)-Hemiketal <=> (S)-DNPA + H2O (R09308, EC 4.2.1.-). Catalysed by dehydratase: NONO_c18340.
Reduced FMN <=> FMN. Reduced FMN + NAD+ <=> FMN + NADH + H+ (R05705, EC 1.5.1.-). Catalysed by flavin reductase ActVB: NONO_c51280.
2-Hydroxycyclohexane-1-carbonyl-CoA <=> 2-Oxocyclohexane-1-carbonyl-CoA. 2-Hydroxycyclohexane-1-carbonyl-CoA + NAD+ <=> 2-Oxocyclohexane-1-carbonyl-CoA + NADH + H+ (R05582, EC 1.1.1.-). Catalysed by 2-hydroxycyclohexanecarboxyl-CoA dehydrogenase: NONO_c06760, NONO_c27080, fabG7 (NONO_c27140), NONO_c29810, NONO_c42120, NONO_c50470.
L-Ribulose 5-phosphate <=> D-Xylulose 5-phosphate (R05850, EC 5.1.3.4). Catalysed by L-ribulose-5-phosphate 4-epimerase: NONO_c48400.
GTP <=> (8S)-3',8-Cyclo-7,8-dihydroguanosine 5'-triphosphate. GTP + S-Adenosyl-L-methionine + Reduced acceptor <=> (8S)-3',8-Cyclo-7,8-dihydroguanosine 5'-triphosphate + 5'-Deoxyadenosine + L-Methionine + Acceptor (R09394, EC 4.1.99.22). Catalysed by GTP 3',8-cyclase: moaA (NONO_c19550).
Precursor Z <=> Molybdopterin. Precursor Z + 2 Thiocarboxy-[sulfur-carrier protein] <=> Molybdopterin + 2 Sulfur-carrier protein (R09395, EC 2.8.1.12). Catalysed by molybdopterin synthase catalytic subunit: moaE (NONO_c19520).
Adenylated molybdopterin <=> Molybdoenzyme molybdenum cofactor. Adenylated molybdopterin + Molybdate <=> Molybdoenzyme molybdenum cofactor + AMP + H2O (R09735, EC 2.10.1.1). Catalysed by molybdopterin molybdotransferase: NONO_c14610, moeA (NONO_c19540), NONO_c67000, NONO_c67680.
Uracil <=> (Z)-3-Ureidoacrylate peracid. Uracil + Reduced FMN + Oxygen <=> (Z)-3-Ureidoacrylate peracid + FMN (R09936, EC 1.14.99.46). Catalysed by pyrimidine oxygenase: NONO_c26560.
L-Serine <=> Pyruvate. L-Serine <=> Pyruvate + Ammonia (R00220, EC 4.3.1.19). Catalysed by threonine dehydratase: ilvA, NONO_c25560, NONO_c61320.
3-Aminopropanal <=> beta-Alanine. 3-Aminopropanal + NAD+ + H2O <=> beta-Alanine + NADH + H+ (R00904, EC 1.2.1.3). Catalysed by aldehyde dehydrogenase (NAD+): NONO_c20240, NONO_c27020, gbsA, NONO_c27870, dhaS3, NONO_c28270, NONO_c28580, NONO_c29940, NONO_c33090, NONO_c42100, NONO_c42850, NONO_c50720, NONO_c50740, NONO_c61390, NONO_c61610.
8-Amino-7-(carboxyamino)nonanoate <=> Dethiobiotin. 8-Amino-7-(carboxyamino)nonanoate + ATP <=> Dethiobiotin + ADP + Orthophosphate (R12934, EC 6.3.3.3). Catalysed by dethiobiotin synthetase: bioD.
1D-myo-Inositol 3-phosphate <=> myo-Inositol. 1D-myo-Inositol 3-phosphate + H2O <=> myo-Inositol + Orthophosphate (R01187, EC 3.1.3.25). Catalysed by myo-inositol-1(or 4)-monophosphatase: impA (NONO_c24420), suhB (NONO_c53100).
gamma-Glutamyl-gamma-aminobutyraldehyde <=> 4-(L-gamma-Glutamylamino)butanoate. gamma-Glutamyl-gamma-aminobutyraldehyde + NAD+ + H2O <=> 4-(L-gamma-Glutamylamino)butanoate + NADH + H+ (R07417, EC 1.2.1.99). Catalysed by 4-(gamma-glutamylamino)butanal dehydrogenase: NONO_c18260.
gamma-Glutamyl-gamma-aminobutyraldehyde <=> 4-(L-gamma-Glutamylamino)butanoate. gamma-Glutamyl-gamma-aminobutyraldehyde + NADP+ + H2O <=> 4-(L-gamma-Glutamylamino)butanoate + NADPH + H+ (R07418, EC 1.2.1.99). Catalysed by 4-(gamma-glutamylamino)butanal dehydrogenase: NONO_c18260.
2-Oxo-2,3-dihydrofuran-5-acetate <=> 3-Oxoadipate. 2-Oxo-2,3-dihydrofuran-5-acetate + H2O <=> 3-Oxoadipate (R02991, EC 3.1.1.24). Catalysed by 3-oxoadipate enol-lactonase: NONO_c10280.
sn-Glycerol 3-phosphate <=> 1-Acyl-sn-glycerol 3-phosphate. sn-Glycerol 3-phosphate + Acyl-CoA <=> 1-Acyl-sn-glycerol 3-phosphate + CoA (R00851, EC 2.3.1.15). Catalysed by glycerol-3-phosphate O-acyltransferase: NONO_c06810.
1-Acyl-sn-glycerol 3-phosphate <=> Phosphatidate. Phosphatidate + CoA <=> 1-Acyl-sn-glycerol 3-phosphate + Acyl-CoA (R02241, EC 2.3.1.51). Catalysed by 1-acyl-sn-glycerol-3-phosphate acyltransferase: NONO_c23390, NONO_c66420, plsC (NONO_c70060).
1,2-Diacyl-sn-glycerol <=> Triacylglycerol. Triacylglycerol + CoA <=> 1,2-Diacyl-sn-glycerol + Acyl-CoA (R02251, EC 2.3.1.20). Catalysed by wax synthase / diacylglycerol O-acyltransferase: NONO_c31670, NONO_c48840, NONO_c49450, NONO_c63020; diacylglycerol O-acyltransferase / trehalose O-mycolyltransferase / mycolyltransferase Ag85: NONO_c01430, NONO_c01440, NONO_c01450, NONO_c01920, NONO_c08160, NONO_c13890, NONO_c14260, NONO_c26120, NONO_c29280, NONO_c29560, NONO_c29590, NONO_c40550, NONO_c43370, NONO_c53270, NONO_c53670, NONO_c65620.
Monodechloroaminopyrrolnitrin <=> Aminopyrrolnitrin. Monodechloroaminopyrrolnitrin + FADH2 + Cl- + Oxygen + H+ <=> Aminopyrrolnitrin + FAD + 2 H2O (R11106, EC 1.14.19.-). Catalysed by tetracycline 7-halogenase / FADH2 O2-dependent halogenase: prnC.
2,5-Dioxopentanoate <=> 2-Oxoglutarate. 2,5-Dioxopentanoate + NADP+ + H2O <=> 2-Oxoglutarate + NADPH + H+ (R00264, EC 1.2.1.3). Catalysed by aldehyde dehydrogenase (NAD+): NONO_c20240, NONO_c27020, gbsA, NONO_c27870, dhaS3, NONO_c28270, NONO_c28580, NONO_c29940, NONO_c33090, NONO_c42100, NONO_c42850, NONO_c50720, NONO_c50740, NONO_c61390, NONO_c61610.
(S)-1-Pyrroline-5-carboxylate <=> L-Proline. L-Proline + NAD+ <=> (S)-1-Pyrroline-5-carboxylate + NADH + H+ (R01248, EC 1.5.1.2). Catalysed by pyrroline-5-carboxylate reductase: proC.
delta-Carotene <=> alpha-Carotene (R06962, EC 5.5.1.19). Catalysed by lycopene beta-cyclase: NONO_c08340, NONO_c41560.
dTDP-4-oxo-6-deoxy-D-glucose <=> dTDP-4-amino-4,6-dideoxy-D-galactose. dTDP-4-amino-4,6-dideoxy-D-galactose + 2-Oxoglutarate <=> dTDP-4-oxo-6-deoxy-D-glucose + L-Glutamate (R04438, EC 2.6.1.59). Catalysed by dTDP-4-amino-4,6-dideoxygalactose transaminase: rffA (NONO_c25640).
Prephenate <=> 3-(4-Hydroxyphenyl)pyruvate. Prephenate + NAD+ <=> 3-(4-Hydroxyphenyl)pyruvate + CO2 + NADH + H+ (R01728, EC 1.3.1.12). Catalysed by prephenate dehydrogenase: NONO_c02120.
Benzyl alcohol <=> Benzaldehyde. Benzyl alcohol + NAD+ <=> Benzaldehyde + NADH + H+ (R01763, EC 1.1.1.90). Catalysed by aryl-alcohol dehydrogenase: NONO_c38240, NONO_c46470.
L-Arogenate <=> L-Phenylalanine. L-Arogenate <=> L-Phenylalanine + H2O + CO2 (R00691, EC 4.2.1.51, 4.2.1.91). Catalysed by cyclohexadienyl dehydratase: NONO_c44430; prephenate dehydratase: pheA.
O-Acetyl-L-serine + Hydrogen sulfide <=> L-Cysteine. O-Acetyl-L-serine + Hydrogen sulfide <=> L-Cysteine + Acetate (R00897, EC 2.5.1.47). Catalysed by cysteine synthase: NONO_c69940.
L-Ornithine <=> Putrescine. L-Ornithine <=> Putrescine + CO2 (R00670, EC 4.1.1.17). Catalysed by ornithine decarboxylase: ldc (NONO_c53470).
Hexadecanoic acid <=> Palmitoyl-CoA. ATP + Hexadecanoic acid + CoA <=> AMP + Palmitoyl-CoA + Diphosphate (R01280, EC 6.2.1.3). Catalysed by long-chain-fatty-acid---CoA ligase: NONO_c06640, NONO_c10750, NONO_c31930, NONO_c35380, NONO_c36250, NONO_c38320, NONO_c42680, NONO_c43490, NONO_c50520, NONO_c52130, NONO_c63780, NONO_c63950.
Ubiquinone + NADH + H+ => Ubiquinol + NAD+. Ubiquinone + NADH + H+ + 4 H+ <=> Ubiquinol + NAD+ + 4 H+ (R11945, EC 7.1.1.2). Catalysed by NADH-quinone oxidoreductase subunit A: nuoA (NONO_c39900); NADH-quinone oxidoreductase subunit B: nuoB (NONO_c39910); NADH-quinone oxidoreductase subunit C: nuoD1 (NONO_c39920); NADH-quinone oxidoreductase subunit D: nuoD2 (NONO_c39930); NADH-quinone oxidoreductase subunit E: nuoE (NONO_c39940); NADH-quinone oxidoreductase subunit F: nuoF (NONO_c39950); NADH-quinone oxidoreductase subunit G: nuoG (NONO_c39960); NADH-quinone oxidoreductase subunit H: nuoH_I (NONO_c39970); NADH-quinone oxidoreductase subunit J: nuoJ (NONO_c39980); NADH-quinone oxidoreductase subunit K: nuoK (NONO_c39990); NADH-quinone oxidoreductase subunit L: nuoL (NONO_c40000); NADH-quinone oxidoreductase subunit M: nuoM (NONO_c40010); NADH-quinone oxidoreductase subunit N: nuoN (NONO_c40020).
D-Ribose 5-phosphate <=> 5-Phospho-alpha-D-ribose 1-diphosphate. ATP + D-Ribose 5-phosphate <=> AMP + 5-Phospho-alpha-D-ribose 1-diphosphate (R01049, EC 2.7.6.1). Catalysed by ribose-phosphate pyrophosphokinase: NONO_c35250, prs (NONO_c66310).
D-Ribose 5-phosphate + D-Glyceraldehyde 3-phosphate + L-Glutamine <=> Pyridoxal phosphate. D-Ribose 5-phosphate + D-Glyceraldehyde 3-phosphate + L-Glutamine <=> Pyridoxal phosphate + L-Glutamate + 3 H2O + Orthophosphate (R10089, EC 4.3.3.6). Catalysed by pyridoxal 5'-phosphate synthase pdxS subunit: pdxS (NONO_c46150); pyridoxal 5'-phosphate synthase pdxT subunit: pdxT (NONO_c46090).
2-Oxoadipate <=> Glutaryl-CoA. 2-Oxoadipate + CoA + NAD+ <=> Glutaryl-CoA + CO2 + NADH + H+ (R01933, EC 1.2.1.-). Catalysed by dihydrolipoyl dehydrogenase: lpdA2, NONO_c71260; 2-oxoglutarate dehydrogenase E2 component (dihydrolipoamide succinyltransferase): NONO_c49980.
Malonyl-[acyl-carrier protein] + Hexadecanoyl-[acp] <=> 3-Oxostearoyl-[acp]. Hexadecanoyl-[acp] + Malonyl-[acyl-carrier protein] <=> 3-Oxostearoyl-[acp] + Acyl-carrier protein + CO2 (R07762, EC 2.3.1.-). Catalysed by fatty acid synthase, bacteria type: NONO_c62310.
3-Oxostearoyl-[acp] <=> (3R)-3-Hydroxyoctadecanoyl-[acyl-carrier protein]. 3-Oxostearoyl-[acp] + NADPH + H+ <=> (3R)-3-Hydroxyoctadecanoyl-[acyl-carrier protein] + NADP+ (R07763, EC 1.1.1.100, 2.3.1.-). Catalysed by 3-oxoacyl-[acyl-carrier protein] reductase: NONO_c05140, NONO_c18350, NONO_c20490, fabG4, fabG6, fabG10, NONO_c28440, NONO_c33020, NONO_c33450, NONO_c33490, NONO_c36480, NONO_c38330, NONO_c38510, NONO_c42460, NONO_c43100, NONO_c44080, NONO_c46760, NONO_c48330, NONO_c52160, NONO_c74110, NONO_c75680; fatty acid synthase, bacteria type: NONO_c62310.
(3R)-3-Hydroxyoctadecanoyl-[acyl-carrier protein] <=> (2E)-Octadecenoyl-[acp]. (3R)-3-Hydroxyoctadecanoyl-[acyl-carrier protein] <=> (2E)-Octadecenoyl-[acp] + H2O (R07764, EC 2.3.1.-). Catalysed by fatty acid synthase, bacteria type: NONO_c62310.
(2E)-Octadecenoyl-[acp] <=> Octadecanoyl-[acyl-carrier protein]. (2E)-Octadecenoyl-[acp] + NADH + H+ <=> Octadecanoyl-[acyl-carrier protein] + NAD+ (R07765, EC 2.3.1.-). Catalysed by fatty acid synthase, bacteria type: NONO_c62310.
Retinol <=> Retinal. Retinol + NAD+ <=> Retinal + NADH + H+ (R02124, EC 1.1.1.1). Catalysed by S-(hydroxymethyl)glutathione dehydrogenase / alcohol dehydrogenase: NONO_c18250, NONO_c61490; alcohol dehydrogenase, propanol-preferring: NONO_c14340, NONO_c20190, NONO_c31650.
CoA <=> Acyl-carrier protein. CoA + Apo-[acyl-carrier protein] <=> Adenosine 3',5'-bisphosphate + Acyl-carrier protein (R01625, EC 2.7.8.7). Catalysed by holo-[acyl-carrier protein] synthase: acpS (NONO_c62290).
Pantetheine 4'-phosphate <=> Dephospho-CoA. Dephospho-CoA + H2O <=> Pantetheine 4'-phosphate + AMP (R03036, EC 3.6.1.9). Catalysed by nucleoside triphosphate diphosphatase: mazG (NONO_c66250).
Hexadecanoyl-[acp] <=> Hexadecenoyl-[acyl-carrier protein]. Hexadecanoyl-[acp] + 2 Reduced ferredoxin + Oxygen + 2 H+ <=> Hexadecenoyl-[acyl-carrier protein] + 2 Oxidized ferredoxin + 2 H2O (R08161, EC 1.14.19.2). Catalysed by acyl-[acyl-carrier protein] desaturase: NONO_c06550, desA1 (NONO_c11560), NONO_c13380, NONO_c39160, NONO_c65420.
Hexadecanoyl-[acp] <=> Palmitoyl-CoA. Hexadecanoyl-[acp] + CoA <=> Palmitoyl-CoA + Acyl-carrier protein (R10700, EC 2.3.1.-). Catalysed by fatty acid synthase, bacteria type: NONO_c62310.
Acetoacetyl-CoA <=> Acetoacetate. Succinyl-CoA + Acetoacetate <=> Succinate + Acetoacetyl-CoA (R00410, EC 2.8.3.5). Catalysed by 3-oxoacid CoA-transferase subunit A: scoA (NONO_c38200); 3-oxoacid CoA-transferase subunit B: scoB (NONO_c38190).
Acetoacetyl-CoA <=> Acetoacetate. ATP + Acetoacetate + CoA <=> AMP + Diphosphate + Acetoacetyl-CoA (R01357, EC 6.2.1.16). Catalysed by acetoacetyl-CoA synthetase: NONO_c37800, NONO_c68520.
Acetoacetyl-CoA <=> (S)-3-Hydroxybutanoyl-CoA. (S)-3-Hydroxybutanoyl-CoA + NADP+ <=> Acetoacetyl-CoA + NADPH + H+ (R01976, EC 1.1.1.157). Catalysed by 3-hydroxybutyryl-CoA dehydrogenase: NONO_c13720, NONO_c46790, fadB.
(S)-3-Hydroxybutanoyl-CoA <=> (R)-3-Hydroxybutanoyl-CoA (R03276, EC 5.1.2.3). Catalysed by 3-hydroxyacyl-CoA dehydrogenase / enoyl-CoA hydratase / 3-hydroxybutyryl-CoA epimerase: NONO_c02870, NONO_c43850.
(R)-3-Hydroxybutanoyl-CoA <=> Poly-beta-hydroxybutyrate. n (R)-3-Hydroxybutanoyl-CoA <=> Poly-beta-hydroxybutyrate + n CoA (R04254, EC 2.3.1.304). Catalysed by poly[(R)-3-hydroxyalkanoate] polymerase subunit PhaC: NONO_c00240, NONO_c14030.
Butanoyl-CoA <=> Crotonoyl-CoA. Butanoyl-CoA + NADP+ <=> Crotonoyl-CoA + NADPH + H+ (R09738, EC 1.3.1.86). Catalysed by crotonyl-CoA reductase: NONO_c15260.
3-Oxopropanoate <=> beta-Alanine. beta-Alanine + 2-Oxoglutarate <=> 3-Oxopropanoate + L-Glutamate (R00908, EC 2.6.1.19). Catalysed by 4-aminobutyrate aminotransferase: NONO_c54840.
Propanoyl-CoA <=> Propanoyl phosphate. Propanoyl-CoA + Orthophosphate <=> Propanoyl phosphate + CoA (R00921, EC 2.3.1.8). Catalysed by phosphate acetyltransferase: pta.
Propanoyl-CoA <=> 2-Methylacetoacetyl-CoA. Propanoyl-CoA + Acetyl-CoA <=> CoA + 2-Methylacetoacetyl-CoA (R00927, EC 2.3.1.16). Catalysed by acetyl-CoA acyltransferase: NONO_c10910, fadA1, fadA2, NONO_c43070, NONO_c43390, NONO_c61440, NONO_c63080, NONO_c75070.
Propanoyl-CoA <=> Enzyme N6-(S-propyldihydrolipoyl)lysine. Propanoyl-CoA + Enzyme N6-(dihydrolipoyl)lysine <=> CoA + Enzyme N6-(S-propyldihydrolipoyl)lysine (R10998, EC 2.3.1.168). Catalysed by 2-oxoisovalerate dehydrogenase E2 component (dihydrolipoyl transacylase): pdhC1.
2,5-Dichloro-4-oxohex-2-enedioate <=> 2,5-Dichloro-carboxymethylenebut-2-en-4-olide. 2,5-Dichloro-carboxymethylenebut-2-en-4-olide + H2O <=> 2,5-Dichloro-4-oxohex-2-enedioate (R06835, EC 3.1.1.45). Catalysed by carboxymethylenebutenolidase: NONO_c01900, NONO_c10740, NONO_c12770.
L-Glutamate <=> L-Glutamine. L-Glutamine + H2O <=> L-Glutamate + Ammonia (R00256, EC 3.5.1.2, 6.3.5.5). Catalysed by carbamoyl-phosphate synthase large subunit: carB; carbamoyl-phosphate synthase small subunit: carA; phosphoribosylformylglycinamidine synthase subunit PurQ / glutaminase: purQ.
L-Glutamate <=> D-Glutamate (R00260, EC 5.1.1.3). Catalysed by glutamate racemase: NONO_c68700.
2-Oxoglutarate <=> L-Glutamate. 2 L-Glutamate + NADP+ <=> L-Glutamine + 2-Oxoglutarate + NADPH + H+ (R00114, EC 1.4.1.13). Catalysed by glutamate synthase (NADPH) large chain: gltB; glutamate synthase (NADPH) small chain: gltD.
L-Glutamate <=> (S)-1-Pyrroline-5-carboxylate. (S)-1-Pyrroline-5-carboxylate + NAD+ + 2 H2O <=> L-Glutamate + NADH + H+ (R00707, EC 1.2.1.88). Catalysed by 1-pyrroline-5-carboxylate dehydrogenase: NONO_c64520.
2-Oxoglutarate <=> L-Glutamate. L-Glutamate + NAD+ + H2O <=> 2-Oxoglutarate + Ammonia + NADH + H+ (R00243, EC 1.4.1.2, 1.4.1.3). Catalysed by glutamate dehydrogenase (NAD(P)+): NONO_c43600; glutamate dehydrogenase: gdh1 (NONO_c16250), NONO_c61290.
L-erythro-4-Hydroxyglutamate <=> L-1-Pyrroline-3-hydroxy-5-carboxylate. L-1-Pyrroline-3-hydroxy-5-carboxylate + NAD+ + 2 H2O <=> L-erythro-4-Hydroxyglutamate + NADH + H+ (R04444, EC 1.2.1.88). Catalysed by 1-pyrroline-5-carboxylate dehydrogenase: NONO_c64520.
L-erythro-4-Hydroxyglutamate <=> L-1-Pyrroline-3-hydroxy-5-carboxylate. L-1-Pyrroline-3-hydroxy-5-carboxylate + NADP+ + 2 H2O <=> L-erythro-4-Hydroxyglutamate + NADPH + H+ (R04445, EC 1.2.1.88). Catalysed by 1-pyrroline-5-carboxylate dehydrogenase: NONO_c64520.
L-erythro-4-Hydroxyglutamate <=> L-4-Hydroxyglutamate semialdehyde. L-erythro-4-Hydroxyglutamate + NADH + H+ <=> L-4-Hydroxyglutamate semialdehyde + NAD+ + H2O (R05051, EC 1.2.1.88). Catalysed by 1-pyrroline-5-carboxylate dehydrogenase: NONO_c64520.
Glyoxylate <=> Glycolate. Glycolate + Acceptor <=> Glyoxylate + Reduced acceptor (R00476, EC 1.1.99.14). Catalysed by glycolate dehydrogenase FAD-linked subunit: NONO_c11670, NONO_c30740, NONO_c51340.
(S)-Lactate <=> Acetate. (S)-Lactate + Oxygen <=> Acetate + CO2 + H2O (R00319, EC 1.13.12.4). Catalysed by lactate 2-monooxygenase: NONO_c21530.
Acetate <=> Acetyl adenylate. ATP + Acetate <=> Diphosphate + Acetyl adenylate (R00316, EC 6.2.1.1). Catalysed by acetyl-CoA synthetase: acsA1, NONO_c17190, acsA2, acsA3, acsA4.
Acetyl adenylate <=> Acetyl-CoA. Acetyl adenylate + CoA <=> AMP + Acetyl-CoA (R00236, EC 6.2.1.1). Catalysed by acetyl-CoA synthetase: acsA1, NONO_c17190, acsA2, acsA3, acsA4.
Acetaldehyde <=> Acetate. Acetaldehyde + NAD+ + H2O <=> Acetate + NADH + H+ (R00710, EC 1.2.1.3). Catalysed by aldehyde dehydrogenase (NAD+): NONO_c20240, NONO_c27020, gbsA, NONO_c27870, dhaS3, NONO_c28270, NONO_c28580, NONO_c29940, NONO_c33090, NONO_c42100, NONO_c42850, NONO_c50720, NONO_c50740, NONO_c61390, NONO_c61610.
Acetaldehyde <=> Acetate. Acetaldehyde + NADP+ + H2O <=> Acetate + NADPH + H+ (R00711, EC 1.2.1.-). Catalysed by aldehyde dehydrogenase: NONO_c20100.
Acetyl phosphate <=> Acetate. Acetyl phosphate + H2O <=> Acetate + Orthophosphate (R00317, EC 3.6.1.7). Catalysed by acylphosphatase: acyP (NONO_c56390).
D-Alanine <=> D-Alanyl-D-alanine. ATP + 2 D-Alanine <=> ADP + Orthophosphate + D-Alanyl-D-alanine (R01150, EC 6.3.2.4). Catalysed by D-alanine-D-alanine ligase: ddl (NONO_c56670).
Pyruvate <=> Mercaptopyruvate. Mercaptopyruvate + Thioredoxin <=> Hydrogen sulfide + Pyruvate + Thioredoxin disulfide (R03105, EC 2.8.1.2). Catalysed by thiosulfate/3-mercaptopyruvate sulfurtransferase: NONO_c06180, NONO_c11490, NONO_c11890, NONO_c30730.
Pyruvate <=> Acetate. Pyruvate + Ubiquinone + H2O <=> Acetate + Ubiquinol + CO2 (R03145, EC 1.2.5.1). Catalysed by pyruvate dehydrogenase (quinone): poxB (NONO_c25240).
3-Sulfino-L-alanine <=> Sulfur dioxide. 3-Sulfino-L-alanine <=> L-Alanine + Sulfur dioxide (R00863, EC 4.1.1.12). Catalysed by aspartate 4-decarboxylase: NONO_c61950.
L-Cysteine + [Enzyme]-cysteine <=> [Enzyme]-S-sulfanylcysteine. [Enzyme]-cysteine + L-Cysteine <=> [Enzyme]-S-sulfanylcysteine + L-Alanine (R07460, EC 2.8.1.7). Catalysed by cysteine desulfurase: NONO_c57570.
3-Sulfino-L-alanine <=> Hypotaurine. 3-Sulfino-L-alanine <=> Hypotaurine + CO2 (R02466, EC 4.1.1.15). Catalysed by glutamate decarboxylase: NONO_c05860.
Taurine <=> L-Cysteate. L-Cysteate <=> Taurine + CO2 (R01682, EC 4.1.1.15). Catalysed by glutamate decarboxylase: NONO_c05860.
Phosphoenolpyruvate <=> Pyruvate. Nucleoside triphosphate + Pyruvate <=> NDP + Phosphoenolpyruvate (R02320, EC 2.7.1.40). Catalysed by pyruvate kinase: pyk.
Phosphoenolpyruvate <=> Enolpyruvoyl-2-diphospho-5'-guanosine. Phosphoenolpyruvate + GTP <=> Enolpyruvoyl-2-diphospho-5'-guanosine + Diphosphate (R12646, EC 2.7.7.105). Catalysed by 2-phospho-L-lactate/phosphoenolpyruvate guanylyltransferase: cofC.
Enolpyruvoyl-2-diphospho-5'-guanosine <=> Dehydro coenzyme F420-0. Enolpyruvoyl-2-diphospho-5'-guanosine + 7,8-Didemethyl-8-hydroxy-5-deazariboflavin <=> GMP + Dehydro coenzyme F420-0 (R12648, EC 2.7.8.28). Catalysed by LPPG:FO 2-phospho-L-lactate transferase: cofD.
Dehydro coenzyme F420-0 <=> Coenzyme F420-0. Coenzyme F420-0 + FMN <=> Dehydro coenzyme F420-0 + Reduced FMN (R12720, EC 1.3.8.17). Catalysed by dehydro coenzyme F420 reductase / coenzyme F420-0:L-glutamate ligase / coenzyme F420-1:gamma-L-glutamate ligase: cofE.
Oxaloacetate <=> L-Aspartate. L-Aspartate + H2O + Oxygen <=> Oxaloacetate + Ammonia + Hydrogen peroxide (R00357, EC 1.4.3.16). Catalysed by L-aspartate oxidase: nadB.
2-Oxoglutarate <=> Succinyl-CoA. 2-Oxoglutarate + CoA + NAD+ <=> Succinyl-CoA + CO2 + NADH + H+ (R08549, EC 1.2.1.105). Catalysed by dihydrolipoyl dehydrogenase: lpdA2, NONO_c71260; 2-oxoglutarate dehydrogenase E2 component (dihydrolipoamide succinyltransferase): NONO_c49980; multifunctional 2-oxoglutarate metabolism enzyme: kgd.
D-Glutamate <=> D-Glutamine. D-Glutamine + H2O <=> D-Glutamate + Ammonia (R01579, EC 3.5.1.2). Catalysed by phosphoribosylformylglycinamidine synthase subunit PurQ / glutaminase: purQ.
(3S)-Citramalyl-CoA <=> Itaconyl-CoA. (3S)-Citramalyl-CoA <=> Itaconyl-CoA + H2O (R02491, EC 4.2.1.56). Catalysed by itaconyl-CoA hydratase: NONO_c35120.
(3S)-Citramalyl-CoA <=> (S)-2-Methylmalate. Succinyl-CoA + (S)-2-Methylmalate <=> Succinate + (3S)-Citramalyl-CoA (R03154, EC 2.8.3.22). Catalysed by itaconate CoA-transferase: NONO_c28330, NONO_c43090.
Lanosterol <=> 4,4-Dimethyl-5alpha-cholesta-8,14,24-trien-3beta-ol. Lanosterol + 6 Reduced ferredoxin + 6 H+ + 3 Oxygen <=> 4,4-Dimethyl-5alpha-cholesta-8,14,24-trien-3beta-ol + Formate + 6 Oxidized ferredoxin + 4 H2O (R12323, EC 1.14.15.36). Catalysed by sterol 14alpha-demethylase: cyp51.
5'-Methylthioadenosine <=> 5'-S-Methyl-5'-thioinosine. 5'-Methylthioadenosine + H2O <=> 5'-S-Methyl-5'-thioinosine + Ammonia (R09660, EC 3.5.4.31). Catalysed by 5-methylthioadenosine/S-adenosylhomocysteine deaminase: NONO_c62010, NONO_c62090.
2-Hydroxy-2,4-pentadienoate <=> 2-Hydroxy-6-oxonona-2,4-diene-1,9-dioate. 2-Hydroxy-2,4-pentadienoate + Succinate <=> 2-Hydroxy-6-oxonona-2,4-diene-1,9-dioate + H2O (R02603, EC 3.7.1.14). Catalysed by 2-hydroxy-6-oxonona-2,4-dienedioate hydrolase: NONO_c41670.
2-Hydroxy-6-oxoocta-2,4,7-trienoate <=> 3-Vinylcatechol. 3-Vinylcatechol + Oxygen <=> 2-Hydroxy-6-oxoocta-2,4,7-trienoate (R05404, EC 1.13.11.2). Catalysed by catechol 2,3-dioxygenase: NONO_c50160; catechol 2,3-dioxygenase: NONO_c44050.
2-Methylpropanoyl-CoA <=> 2-Methylprop-2-enoyl-CoA. 2-Methylpropanoyl-CoA + Acceptor <=> 2-Methylprop-2-enoyl-CoA + Reduced acceptor (R02661, EC 1.3.8.5, 1.3.8.7). Catalysed by acyl-CoA dehydrogenase: NONO_c04570, NONO_c16700, NONO_c27320, fadE, NONO_c32110, NONO_c39370, NONO_c40810, NONO_c42530, NONO_c43060, NONO_c43110, NONO_c44280, NONO_c48350, NONO_c71940; short-chain 2-methylacyl-CoA dehydrogenase: NONO_c68550.
2-Methylprop-2-enoyl-CoA <=> (S)-3-Hydroxyisobutyryl-CoA. 2-Methylprop-2-enoyl-CoA + H2O <=> (S)-3-Hydroxyisobutyryl-CoA (R04224, EC 4.2.1.17). Catalysed by enoyl-CoA hydratase: NONO_c12170, NONO_c19740, NONO_c40380, NONO_c52940; 3-hydroxyacyl-CoA dehydrogenase / enoyl-CoA hydratase / 3-hydroxybutyryl-CoA epimerase: NONO_c02870, NONO_c43850.
(S)-3-Hydroxyisobutyrate <=> (S)-Methylmalonate semialdehyde. (S)-3-Hydroxyisobutyrate + NAD+ <=> (S)-Methylmalonate semialdehyde + NADH + H+ (R05066, EC 1.1.1.31). Catalysed by 3-hydroxyisobutyrate dehydrogenase: NONO_c12160.
(S)-Methylmalonate semialdehyde <=> Propanoyl-CoA. (S)-Methylmalonate semialdehyde + CoA + NAD+ <=> Propanoyl-CoA + CO2 + NADH + H+ (R00935, EC 1.2.1.27). Catalysed by malonate-semialdehyde dehydrogenase (acetylating) / methylmalonate-semialdehyde dehydrogenase: NONO_c12130, iolA, mmsA.
(S)-Methylmalonate semialdehyde <=> Methylmalonate. (S)-Methylmalonate semialdehyde + NAD+ + H2O <=> Methylmalonate + NADH + H+ (R03869, EC 1.2.1.3). Catalysed by aldehyde dehydrogenase (NAD+): NONO_c20240, NONO_c27020, gbsA, NONO_c27870, dhaS3, NONO_c28270, NONO_c28580, NONO_c29940, NONO_c33090, NONO_c42100, NONO_c42850, NONO_c50720, NONO_c50740, NONO_c61390, NONO_c61610.
2-Methylpropanoyl-CoA <=> [Dihydrolipoyllysine-residue (2-methylpropanoyl)transferase] S-(2-methylpropanoyl)dihydrolipoyllysine. 2-Methylpropanoyl-CoA + Enzyme N6-(dihydrolipoyl)lysine <=> CoA + [Dihydrolipoyllysine-residue (2-methylpropanoyl)transferase] S-(2-methylpropanoyl)dihydrolipoyllysine (R02662, EC 2.3.1.168). Catalysed by 2-oxoisovalerate dehydrogenase E2 component (dihydrolipoyl transacylase): pdhC1.
Phenylpyruvate <=> 2-Hydroxyphenylacetate. Phenylpyruvate + Oxygen <=> 2-Hydroxyphenylacetate + CO2 (R01372, EC 1.13.11.27). Catalysed by 4-hydroxyphenylpyruvate dioxygenase: hpd.
2-Phenylacetamide <=> Phenylacetic acid. 2-Phenylacetamide + H2O <=> Phenylacetic acid + Ammonia (R02540, EC 3.5.1.4). Catalysed by amidase: NONO_c01130, NONO_c04200, amiE (NONO_c22710), NONO_c52300, NONO_c58080, NONO_c65920.
Phenylacetic acid <=> Phenylacetaldehyde. Phenylacetaldehyde + NAD+ + H2O <=> Phenylacetic acid + NADH + H+ (R02536, EC 1.2.1.39). Catalysed by phenylacetaldehyde dehydrogenase: NONO_c26570, dhaS2 (NONO_c26950), NONO_c27130, NONO_c27790, NONO_c38920, NONO_c67310.
Maleylpyruvate <=> 3-Fumarylpyruvate (R03868, EC 5.2.1.4). Catalysed by maleylpyruvate isomerase: NONO_c02040.
3-Fumarylpyruvate <=> Fumarate + Pyruvate. 3-Fumarylpyruvate + H2O <=> Fumarate + Pyruvate (R01085, EC 3.7.1.5). Catalysed by acylpyruvate hydrolase: NONO_c51320.
L-Phenylalanine <=> 2-Phenylacetamide. L-Phenylalanine + Oxygen <=> 2-Phenylacetamide + CO2 (R00698, EC 1.11.1.21). Catalysed by catalase-peroxidase: katG1 (NONO_c34910), katG2 (NONO_c36550).
L-Phenylalanine <=> L-Tyrosine. Tetrahydrobiopterin + L-Phenylalanine + Oxygen <=> Dihydrobiopterin + L-Tyrosine + H2O (R01795, EC 1.14.16.1). Catalysed by phenylalanine-4-hydroxylase: NONO_c11100.
4-Hydroxyphenylacetaldehyde <=> 4-Hydroxyphenylacetate. 4-Hydroxyphenylacetaldehyde + NAD+ + H2O <=> 4-Hydroxyphenylacetate + NADH + H+ (R02695, EC 1.2.1.39). Catalysed by phenylacetaldehyde dehydrogenase: NONO_c26570, dhaS2, NONO_c27130, NONO_c27790, NONO_c38920, NONO_c67310.
Mandelonitrile <=> Prunasin. Prunasin + H2O <=> Mandelonitrile + D-Glucose (R02558, EC 3.2.1.21). Catalysed by beta-glucosidase: NONO_c29350; beta-glucosidase: NONO_c37330, NONO_c40480, NONO_c40540, NONO_c47140.
Prunasin <=> Amygdalin. Prunasin + D-Glucose <=> Amygdalin + H2O (R02985, EC 3.2.1.21). Catalysed by beta-glucosidase: NONO_c29350; beta-glucosidase: NONO_c37330, NONO_c40480, NONO_c40540, NONO_c47140.
Quercetin <=> Isoquercitrin. Isoquercitrin + H2O <=> Quercetin + beta-D-Glucose (R13065, EC 3.2.1.21). Catalysed by beta-glucosidase: NONO_c29350; beta-glucosidase: NONO_c37330, NONO_c40480, NONO_c40540, NONO_c47140.
4-Coumaryl alcohol <=> p-Hydroxyphenyl lignin (R04007, EC 1.11.1.21). Catalysed by catalase-peroxidase: katG1, katG2.
Coniferyl alcohol <=> Guaiacyl lignin (R02596, EC 1.11.1.21). Catalysed by catalase-peroxidase: katG1, katG2.
